tRNA-uridine 2-thiolation and selenation (bacteria) in an organism or community that the file does not name
Subsystem of 0_base (AuReMe/MeneVal), a genome-scale metabolic model of an organism or community that the file does not name. It holds 3 reactions and 1 gene.
The model file names no subsystems; reactions are grouped by the subsystem or pathway that their identifiers have in BiGG, VMH, KEGG or MetaCyc, so a group may be only a fragment of its pathway.

1. RXN-20755
   a 5-[(methylamino)methyl]-2-thiouridine34 in tRNA + geranyl diphosphate → diphosphate + a 5-methylaminomethyl-2-(S-geranyl)thiouridine34 in tRNA  (cytosol)
   Genes: c0618

2. RXN-20756
   a 5-methylaminomethyl-2-(S-geranyl)thiouridine34 in tRNA + selenophosphate → a 5-methylaminomethyl-2-(Se-phospho)selenouridine34 in tRNA + (2E)-3,7-dimethylocta-2,6-diene-1-thiol  (cytosol)
   Genes: c0618

3. RXN-20757
   a 5-methylaminomethyl-2-(Se-phospho)selenouridine34 in tRNA + H2O → phosphate + a 5-methylaminomethyl-2-selenouridine34 in tRNA  (cytosol)
   Genes: c0618